Metabolic pathways - Xenopus tropicalis (tropical clawed frog) (part 13 of 14)
KEGG pathway xtr01100
Organism: Xenopus tropicalis (tropical clawed frog) (Eukaryotes > Animals > Amphibians > Anura)
Projected from a reference pathway through KEGG orthologs, so not all of it need apply to this organism.

[Further reactions]
  1D-myo-Inositol 3,4,5,6-tetrakisphosphate <=> 1D-myo-Inositol 1,3,4,5,6-pentakisphosphate. ATP + 1D-myo-Inositol 3,4,5,6-tetrakisphosphate <=> ADP + 1D-myo-Inositol 1,3,4,5,6-pentakisphosphate (R03479, EC 2.7.1.134). Catalysed by inositol-1,3,4-trisphosphate 5/6-kinase / inositol-tetrakisphosphate 1-kinase: XB5961849, itpk1.
  Phylloquinone <=> Vitamin K1 epoxide. Phylloquinone + Oxidized dithiothreitol + H2O <=> Vitamin K1 epoxide + Dithiothreitol (R03511, EC 1.17.4.4). Catalysed by vitamin-K-epoxide reductase (warfarin-sensitive): vkorc1 (448775), vkorc1l1 (549523).
  Vitamin K1 epoxide <=> Phylloquinol. Gla protein + Vitamin K1 epoxide + H2O <=> Gla protein precursor + Phylloquinol + CO2 + Oxygen (R05144, EC 4.1.1.90). Catalysed by vitamin K-dependent gamma-carboxylase: ggcx (100144666).
  2-Hydroxyglutarate <=> 2-Oxoglutarate. 2-Hydroxyglutarate + FAD <=> 2-Oxoglutarate + FADH2 (R03534, EC 1.1.99.2). Catalysed by 2-hydroxyglutarate dehydrogenase: l2hgdh (100145085).
  Carbamate <=> Carbamoyl phosphate. ATP + Carbamate <=> ADP + Carbamoyl phosphate (R01395, EC 6.3.5.5). Catalysed by carbamoyl-phosphate synthase / aspartate carbamoyltransferase / dihydroorotase: cad.
  L-Selenocysteine <=> L-Alanine + Hydrogen selenide. L-Selenocysteine + Reduced acceptor <=> Hydrogen selenide + L-Alanine + Acceptor (R03599, EC 4.4.1.16). Catalysed by selenocysteine lyase: scly (496582).
  Hydrogen selenide <=> Selenophosphoric acid. ATP + Hydrogen selenide + H2O <=> AMP + Selenophosphoric acid + Orthophosphate (R03595, EC 2.7.9.3). Catalysed by selenide, water dikinase: sephs3 (100488060), sephs1 (448749).
  Selenophosphoric acid <=> L-Selenocysteinyl-tRNA(Sec). O-Phosphoseryl-tRNA(Sec) + Selenophosphoric acid + H2O <=> L-Selenocysteinyl-tRNA(Sec) + 2 Orthophosphate (R08224, EC 2.9.1.2). Catalysed by O-phospho-L-seryl-tRNASec:L-selenocysteinyl-tRNA synthase: sepsecs (448354).
  Linoleate <=> Phosphatidylcholine. Phosphatidylcholine + H2O <=> 1-Acyl-sn-glycero-3-phosphocholine + Linoleate (R07064, EC 3.1.1.4). Catalysed by secretory phospholipase A2: proca1, pla2g1b, pla2g2e, pla2g2d, pla2g1bl, pla2g3, 116407702, pla2g10, pla2g12b, pla2g12a; phospholipase B1, membrane-associated: 100492667, plb1, 101732808; cytosolic phospholipase A2: pla2g4a, jmjd7-pla2g4b, pla2g4f, pla2g4d; calcium-independent phospholipase A2: pla2g6; HRAS-like suppressor 3: plaat3, plaat4.
  Glutaminyl-tRNA <=> L-Glutamine. ATP + L-Glutamine + tRNA(Gln) <=> AMP + Diphosphate + Glutaminyl-tRNA (R03652, EC 6.1.1.18). Catalysed by glutaminyl-tRNA synthetase: qars1 (100145804).
  L-Dopachrome <=> 5,6-Dihydroxyindole-2-carboxylate (R03673, EC 5.3.3.12). Catalysed by dopachrome tautomerase: dct (549915).
  5,6-Dihydroxyindole-2-carboxylate <=> 5,6-Indolequinone-2-carboxylic acid. 2 5,6-Dihydroxyindole-2-carboxylate + Oxygen <=> 2 5,6-Indolequinone-2-carboxylic acid + 2 H2O (R08965, EC 1.14.18.-). Catalysed by tyrosinase-related protein 1: tyrp1 (549230).
  5,6-Dihydroxyindole <=> Indole-5,6-quinone. 2 5,6-Dihydroxyindole + Oxygen <=> 2 Indole-5,6-quinone + 2 H2O (R04884, EC 1.14.18.1). Catalysed by tyrosinase: tyr, 100486242, 100492641.
  2-Dehydro-3-deoxy-L-fuconate <=> L-Fuconate. L-Fuconate <=> 2-Dehydro-3-deoxy-L-fuconate + H2O (R03688, EC 4.2.1.68). Catalysed by L-fuconate dehydratase: enosf1 (100127818).
  Aminoacetone <=> Methylglyoxal. Aminoacetone + H2O + Oxygen <=> Methylglyoxal + Ammonia + Hydrogen peroxide (R02529, EC 1.4.3.21, 1.4.3.4). Catalysed by monoamine oxidase: maoa, maob, 100495198; primary-amine oxidase: aoc2, aoc3.
  Linoleoyl-CoA <=> gamma-Linolenoyl-CoA. Linoleoyl-CoA + 2 Ferrocytochrome b5 + Oxygen + 2 H+ <=> gamma-Linolenoyl-CoA + 2 Ferricytochrome b5 + 2 H2O (R03814, EC 1.14.19.3). Catalysed by acyl-CoA 6-desaturase (Delta-6 desaturase): fads2 (100145314).
  Phylloquinone <=> Phylloquinol. Phylloquinone + NADH + H+ <=> Phylloquinol + NAD+ (R03816, EC 1.6.5.2). Catalysed by NAD(P)H dehydrogenase (quinone): nqo1.
  Tryparedoxin <=> Tryparedoxin disulfide. 2'-Deoxyribonucleoside diphosphate + Tryparedoxin disulfide + H2O <=> Ribonucleoside diphosphate + Tryparedoxin (R08363, EC 1.17.4.1). Catalysed by ribonucleoside-diphosphate reductase subunit M1: rrm1; ribonucleoside-diphosphate reductase subunit M2: rrm2b, rrm2, rrm2.2.
  Protein lysine <=> Protein N6-methyl-L-lysine. Protein lysine + S-Adenosyl-L-methionine <=> Protein N6-methyl-L-lysine + S-Adenosyl-L-homocysteine (R03875, EC 2.1.1.354, 2.1.1.355, 2.1.1.356, 2.1.1.357, 2.1.1.359, 2.1.1.360, 2.1.1.361, 2.1.1.364, 2.1.1.367, 2.1.1.370, 2.1.1.371, 2.1.1.60). Catalysed by [histone H3]-lysine9 N-methyltransferase (ecotropic virus integration site 1 protein): mecom (100496511); [histone H3]-lysine4 N-trimethyltransferase ASH1L: ash1l (108645568); [histone H3]-lysine4 N-trimethyltransferase MLL1: kmt2a (100135006); [histone H3]-lysine4 N-trimethyltransferase MLL2: kmt2d (100494109); [histone H3]-lysine4 N-trimethyltransferase MLL3: kmt2c (100486829); [histone H3]-lysine4 N-trimethyltransferase MLL5: kmt2e (779539); [histone H3]-lysine9 N-trimethyltransferase SUV39H: suv39h1 (116408207), suv39h2 (549262); [histone H3]-lysine9 N-trimethyltransferase EHMT: ehmt1 (100124713), ehmt2 (100484992); [histone H3]-lysine4 N-trimethyltransferase SETD1: setd1a (100487270), setd1b (780106); [histone H3]-lysine36 N-trimethyltransferase: setd2 (100492810); [histone H3]-lysine36 N-dimethyltransferase NSD2: nsd2 (100125213); [histone H3]-lysine4 N-dimethyltransferase / [histone H3]-lysine27 N-dimethyltransferase: nsd3 (100216035); [histone H3]-lysine4/36 N-trimethyltransferase SMYD: smyd1 (100145429), smyd3 (100494527), smyd2 (100495522); [histone H3]-lysine79 N-trimethyltransferase: dot1l (100497594); [histone H4]-lysine20 N-methyltransferase SETD8: kmt5a (780276); [histone H3]-lysine27 N-trimethyltransferase EZH2: ezh2 (550047); [histone H3]-lysine4 N-methyltransferase: setd7 (613102); [histone H3]-lysine9 N-trimethyltransferase PRDM2: prdm2 (100170624); [histone H3]-lysine36 N-dimethyltransferase SETMAR: setmar (100135741); [histone H3]-lysine4 N-trimethyltransferase MLL4: kmt2b (100144721); [histone H3]-lysine36 N-dimethyltransferase NSD1: nsd1 (100145675); [histone H3]-lysine27 N-trimethyltransferase EZH1: ezh1 (100493532); [histone H3]-lysine9 N-trimethyltransferase SETDB2: setdb2 (100124743); calmodulin-lysine N-methyltransferase: camkmt (549184); [histone H4]-lysine20 N-methyltransferase PRDM6: prdm6 (100494529); [histone H3]-lysine9 N-methyltransferase: prdm16 (100485690).
  Protein N6-methyl-L-lysine <=> Protein N6,N6-dimethyl-L-lysine. S-Adenosyl-L-methionine + Protein N6-methyl-L-lysine <=> S-Adenosyl-L-homocysteine + Protein N6,N6-dimethyl-L-lysine (R04866, EC 2.1.1.354, 2.1.1.355, 2.1.1.356, 2.1.1.357, 2.1.1.359, 2.1.1.360, 2.1.1.362, 2.1.1.370, 2.1.1.371, 2.1.1.60). Catalysed by [histone H3]-lysine4 N-trimethyltransferase ASH1L: ash1l; [histone H3]-lysine4 N-trimethyltransferase MLL1: kmt2a; [histone H3]-lysine4 N-trimethyltransferase MLL2: kmt2d; [histone H3]-lysine4 N-trimethyltransferase MLL3: kmt2c; [histone H3]-lysine4 N-trimethyltransferase MLL5: kmt2e; [histone H3]-lysine9 N-trimethyltransferase SUV39H: suv39h1, suv39h2; [histone H3]-lysine9 N-trimethyltransferase EHMT: ehmt1, ehmt2; [histone H3]-lysine4 N-trimethyltransferase SETD1: setd1a, setd1b; [histone H3]-lysine36 N-trimethyltransferase: setd2; [histone H3]-lysine36 N-dimethyltransferase NSD2: nsd2; [histone H3]-lysine4 N-dimethyltransferase / [histone H3]-lysine27 N-dimethyltransferase: nsd3; [histone H3]-lysine4/36 N-trimethyltransferase SMYD: smyd1, smyd3, smyd2; [histone H3]-lysine79 N-trimethyltransferase: dot1l; [histone H4]-N-methyl-L-lysine20 N-methyltransferase: kmt5b (100038141), kmt5c (100145748); [histone H3]-lysine27 N-trimethyltransferase EZH2: ezh2; [histone H3]-lysine9 N-trimethyltransferase PRDM2: prdm2; [histone H3]-lysine36 N-dimethyltransferase SETMAR: setmar; [histone H3]-lysine4 N-trimethyltransferase MLL4: kmt2b; [histone H3]-lysine36 N-dimethyltransferase NSD1: nsd1; [histone H3]-lysine27 N-trimethyltransferase EZH1: ezh1; [histone H3]-lysine9 N-trimethyltransferase SETDB2: setdb2; calmodulin-lysine N-methyltransferase: camkmt.
  Protein N6,N6-dimethyl-L-lysine <=> Protein N6,N6,N6-trimethyl-L-lysine. S-Adenosyl-L-methionine + Protein N6,N6-dimethyl-L-lysine <=> S-Adenosyl-L-homocysteine + Protein N6,N6,N6-trimethyl-L-lysine (R04867, EC 2.1.1.354, 2.1.1.355, 2.1.1.356, 2.1.1.359, 2.1.1.360, 2.1.1.366, 2.1.1.60). Catalysed by [histone H3]-lysine4 N-trimethyltransferase ASH1L: ash1l; [histone H3]-lysine4 N-trimethyltransferase MLL1: kmt2a; [histone H3]-lysine4 N-trimethyltransferase MLL2: kmt2d; [histone H3]-lysine4 N-trimethyltransferase MLL3: kmt2c; [histone H3]-lysine4 N-trimethyltransferase MLL5: kmt2e; [histone H3]-lysine9 N-trimethyltransferase SUV39H: suv39h1, suv39h2; [histone H3]-lysine9 N-trimethyltransferase EHMT: ehmt1, ehmt2; [histone H3]-N6,N6-dimethyl-lysine9 N-methyltransferase: setdb1 (100490309); [histone H3]-lysine4 N-trimethyltransferase SETD1: setd1a, setd1b; [histone H3]-lysine36 N-trimethyltransferase: setd2; [histone H3]-lysine36 N-dimethyltransferase NSD2: nsd2; [histone H3]-lysine4 N-dimethyltransferase / [histone H3]-lysine27 N-dimethyltransferase: nsd3; [histone H3]-lysine4/36 N-trimethyltransferase SMYD: smyd1, smyd3, smyd2; [histone H3]-lysine79 N-trimethyltransferase: dot1l; [histone H3]-lysine27 N-trimethyltransferase EZH2: ezh2; [histone H3]-lysine9 N-trimethyltransferase PRDM2: prdm2; [histone H3]-lysine4 N-trimethyltransferase MLL4: kmt2b; [histone H3]-lysine36 N-dimethyltransferase NSD1: nsd1; [histone H3]-lysine27 N-trimethyltransferase EZH1: ezh1; [histone H3]-lysine9 N-trimethyltransferase SETDB2: setdb2; calmodulin-lysine N-methyltransferase: camkmt.
  Glutaminyl-tRNA <=> L-Glutamyl-tRNA(Gln). Glutaminyl-tRNA + L-Glutamate + Orthophosphate + ADP <=> L-Glutamyl-tRNA(Gln) + L-Glutamine + ATP + H2O (R03905, EC 6.3.5.7). Catalysed by aspartyl-tRNA(Asn)/glutamyl-tRNA(Gln) amidotransferase subunit A: qrsl1 (780239); aspartyl-tRNA(Asn)/glutamyl-tRNA(Gln) amidotransferase subunit B: gatb (100486675); aspartyl-tRNA(Asn)/glutamyl-tRNA(Gln) amidotransferase subunit C: gatc (100495297).
  Chondroitin <=> Dermatan (R04104, EC 5.1.3.19). Catalysed by chondroitin-glucuronate 5-epimerase: dse (100145321), dsel (100493402).
  3-Hydroxyisovaleryl-CoA <=> 3-Methylcrotonyl-CoA. 3-Hydroxyisovaleryl-CoA <=> 3-Methylcrotonyl-CoA + H2O (R04137, EC 4.2.1.17). Catalysed by enoyl-CoA hydratase: echs1; enoyl-CoA hydratase / 3-hydroxyacyl-CoA dehydrogenase / 3,2-trans-enoyl-CoA isomerase: ehhadh; enoyl-CoA hydratase / long-chain 3-hydroxyacyl-CoA dehydrogenase: hadha.
  2-Acyl-1-alkyl-sn-glycero-3-phosphate <=> 1-Alkyl-2-acylglycerol. 2-Acyl-1-alkyl-sn-glycero-3-phosphate + H2O <=> 1-Alkyl-2-acylglycerol + Orthophosphate (R04162, EC 3.1.3.4). Catalysed by phospholipid phosphatase: XB5961369, plpp2, plpp1, plpp3.
  Globoside <=> alpha-D-Galactosyl-(1->4)-beta-D-galactosyl-(1->4)-beta-D-glucosyl-(1<->1)-ceramide. alpha-D-Galactosyl-(1->4)-beta-D-galactosyl-(1->4)-beta-D-glucosyl-(1<->1)-ceramide + N-Acetyl-D-galactosamine <=> Globoside + H2O (R04184, EC 3.2.1.52). Catalysed by hexosaminidase: hexb.
  alpha-D-Galactosyl-(1->4)-beta-D-galactosyl-(1->4)-beta-D-glucosyl-(1<->1)-ceramide <=> Lactosylceramide. alpha-D-Galactosyl-(1->4)-beta-D-galactosyl-(1->4)-beta-D-glucosyl-(1<->1)-ceramide + H2O <=> D-Galactose + Lactosylceramide (R03618, EC 3.2.1.22). Catalysed by alpha-galactosidase: gla.
  (2S,3S)-3-Hydroxy-2-methylbutanoyl-CoA <=> 2-Methylacetoacetyl-CoA. (2S,3S)-3-Hydroxy-2-methylbutanoyl-CoA + NAD+ <=> 2-Methylacetoacetyl-CoA + NADH + H+ (R04203, EC 1.1.1.178, 1.1.1.35). Catalysed by 3-hydroxyacyl-CoA dehydrogenase: hadh; enoyl-CoA hydratase / 3-hydroxyacyl-CoA dehydrogenase / 3,2-trans-enoyl-CoA isomerase: ehhadh; 3-hydroxyacyl-CoA dehydrogenase / 3-hydroxy-2-methylbutyryl-CoA dehydrogenase: hsd17b10 (549265).
  (2S,3S)-3-Hydroxy-2-methylbutanoyl-CoA <=> 2-Methylbut-2-enoyl-CoA. (2S,3S)-3-Hydroxy-2-methylbutanoyl-CoA <=> 2-Methylbut-2-enoyl-CoA + H2O (R04204, EC 4.2.1.17). Catalysed by enoyl-CoA hydratase: echs1; enoyl-CoA hydratase / 3-hydroxyacyl-CoA dehydrogenase / 3,2-trans-enoyl-CoA isomerase: ehhadh; enoyl-CoA hydratase / long-chain 3-hydroxyacyl-CoA dehydrogenase: hadha.
  2-Methylbut-2-enoyl-CoA <=> (S)-2-Methylbutanoyl-CoA. (S)-2-Methylbutanoyl-CoA + Acceptor <=> 2-Methylbut-2-enoyl-CoA + Reduced acceptor (R03172, EC 1.3.8.1, 1.3.8.5, 1.3.8.7). Catalysed by butyryl-CoA dehydrogenase: acads; acyl-CoA dehydrogenase: acadm; short-chain 2-methylacyl-CoA dehydrogenase: acadsb.
  2-Aminoethylphosphonate <=> CMP-2-aminoethylphosphonate. CTP + 2-Aminoethylphosphonate <=> Diphosphate + CMP-2-aminoethylphosphonate (R04247, EC 2.7.7.14). Catalysed by ethanolamine-phosphate cytidylyltransferase: pcyt2.
  CMP-2-aminoethylphosphonate <=> Diacylglyceryl-2-aminoethylphosphonate. CMP-2-aminoethylphosphonate + 1,2-Diacyl-sn-glycerol <=> CMP + Diacylglyceryl-2-aminoethylphosphonate (R04920, EC 2.7.8.1). Catalysed by ethanolaminephosphotransferase: selenoi2, selenoi; choline/ethanolamine phosphotransferase: cept1.
  trans-3-Hydroxy-L-proline <=> 1-Pyrroline-2-carboxylate. trans-3-Hydroxy-L-proline <=> 1-Pyrroline-2-carboxylate + H2O (R04374, EC 4.2.1.77). Catalysed by trans-L-3-hydroxyproline dehydratase: l3hypdh (493490).
  1-(1-Alkenyl)-sn-glycero-3-phosphoethanolamine <=> O-1-Alk-1-enyl-2-acyl-sn-glycero-3-phosphoethanolamine. Acyl-CoA + 1-(1-Alkenyl)-sn-glycero-3-phosphoethanolamine <=> CoA + O-1-Alk-1-enyl-2-acyl-sn-glycero-3-phosphoethanolamine (R04413, EC 2.3.1.121). Catalysed by lysophospholipid acyltransferase: lpcat4.
  O-1-Alk-1-enyl-2-acyl-sn-glycero-3-phosphoethanolamine <=> 1-Alkyl-2-acylglycerophosphoethanolamine. 1-Alkyl-2-acylglycerophosphoethanolamine + 2 Ferrocytochrome b5 + Oxygen + 2 H+ <=> O-1-Alk-1-enyl-2-acyl-sn-glycero-3-phosphoethanolamine + 2 Ferricytochrome b5 + 2 H2O (R04571, EC 1.14.19.77). Catalysed by plasmanylethanolamine desaturase: peds1 (100551495).
  O-1-Alk-1-enyl-2-acyl-sn-glycero-3-phosphoethanolamine <=> 1-Alkenyl-2-acylglycerol. O-1-Alk-1-enyl-2-acyl-sn-glycero-3-phosphoethanolamine + CMP <=> 1-Alkenyl-2-acylglycerol + CDP-ethanolamine (R07384, EC 2.7.8.1). Catalysed by ethanolaminephosphotransferase: selenoi2, selenoi; choline/ethanolamine phosphotransferase: cept1.
  O-1-Alk-1-enyl-2-acyl-sn-glycero-3-phosphoethanolamine <=> 2-Acyl-1-(1-alkenyl)-sn-glycero-3-phosphate. O-1-Alk-1-enyl-2-acyl-sn-glycero-3-phosphoethanolamine + H2O <=> 2-Acyl-1-(1-alkenyl)-sn-glycero-3-phosphate + Ethanolamine (R07385, EC 3.1.4.4). Catalysed by phospholipase D1/2: pld2, pld1; phospholipase D3/4: pld3.
  Phosphatidylinositol-3,4,5-trisphosphate <=> 1-Phosphatidyl-D-myo-inositol 4,5-bisphosphate. Phosphatidylinositol-3,4,5-trisphosphate + H2O <=> 1-Phosphatidyl-D-myo-inositol 4,5-bisphosphate + Orthophosphate (R04513, EC 3.1.3.67). Catalysed by phosphatidylinositol-3,4,5-trisphosphate 3-phosphatase and dual-specificity protein phosphatase PTEN: pten.
  Phosphatidylinositol-3,4,5-trisphosphate <=> 1-Phosphatidyl-D-myo-inositol 4,5-bisphosphate. ATP + 1-Phosphatidyl-D-myo-inositol 4,5-bisphosphate <=> ADP + Phosphatidylinositol-3,4,5-trisphosphate (R04545, EC 2.7.1.153). Catalysed by phosphatidylinositol-4,5-bisphosphate 3-kinase catalytic subunit alpha/beta/delta: pik3ca (100144924), pik3cb (780390); phosphatidylinositol-4,5-bisphosphate 3-kinase catalytic subunit gamma: pik3cg (100158519).
  D-Galactosyl-N-acetyl-D-galactosaminyl-(N-acetylneuraminyl)-D-galactosyl-D-glucosylceramide <=> N-Acetyl-D-galactosaminyl-(N-acetylneuraminyl)-D-galactosyl-D-glucosylceramide. D-Galactosyl-N-acetyl-D-galactosaminyl-(N-acetylneuraminyl)-D-galactosyl-D-glucosylceramide + H2O <=> N-Acetyl-D-galactosaminyl-(N-acetylneuraminyl)-D-galactosyl-D-glucosylceramide + D-Galactose (R04633, EC 3.2.1.23). Catalysed by beta-galactosidase: glb1.
  N-Acetyl-D-galactosaminyl-(N-acetylneuraminyl)-D-galactosyl-D-glucosylceramide <=> GM3. N-Acetyl-D-galactosaminyl-(N-acetylneuraminyl)-D-galactosyl-D-glucosylceramide + H2O <=> GM3 + N-Acetyl-D-galactosamine (R04586, EC 3.2.1.52). Catalysed by hexosaminidase: hexb.
  GM3 <=> Lactosylceramide. Lactosylceramide + N-Acetylneuraminate <=> GM3 + H2O (R03491, EC 3.2.1.18). Catalysed by sialidase-1: neu1; sialidase-2/3/4: neu4, neu3.2, neu3, neu3.3.
  Tetrahydrocortisone <=> 17alpha,21-Dihydroxy-5beta-pregnane-3,11,20-trione. Tetrahydrocortisone + NAD+ <=> 17alpha,21-Dihydroxy-5beta-pregnane-3,11,20-trione + NADH + H+ (R04829, EC 1.1.1.50). Catalysed by 3alpha-hydroxysteroid 3-dehydrogenase / chlordecone reductase: akr1c4.
  17alpha,21-Dihydroxy-5beta-pregnane-3,11,20-trione <=> Cortisone. 17alpha,21-Dihydroxy-5beta-pregnane-3,11,20-trione + NADP+ <=> Cortisone + NADPH + H+ (R02893, EC 1.3.1.3). Catalysed by 3-oxo-5-beta-steroid 4-dehydrogenase: akr1d1.
  Tetrahydrocortisone <=> 17alpha,21-Dihydroxy-5beta-pregnane-3,11,20-trione. Tetrahydrocortisone + NADP+ <=> 17alpha,21-Dihydroxy-5beta-pregnane-3,11,20-trione + NADPH + H+ (R04830, EC 1.1.1.50). Catalysed by 3alpha-hydroxysteroid 3-dehydrogenase / chlordecone reductase: akr1c4.
  Urocortisol <=> Dihydrocortisol. Urocortisol + NAD+ <=> Dihydrocortisol + NADH + H+ (R04832, EC 1.1.1.50). Catalysed by 3alpha-hydroxysteroid 3-dehydrogenase / chlordecone reductase: akr1c4.
  Dihydrocortisol <=> Cortisol. Dihydrocortisol + NADP+ <=> Cortisol + NADPH + H+ (R02841, EC 1.3.1.3). Catalysed by 3-oxo-5-beta-steroid 4-dehydrogenase: akr1d1.
  Urocortisol <=> Dihydrocortisol. Urocortisol + NADP+ <=> Dihydrocortisol + NADPH + H+ (R04833, EC 1.1.1.50). Catalysed by 3alpha-hydroxysteroid 3-dehydrogenase / chlordecone reductase: akr1c4.
  21-Deoxycortisol <=> 11beta-Hydroxyprogesterone. 21-Deoxycortisol + [Oxidized NADPH---hemoprotein reductase] + H2O <=> 11beta-Hydroxyprogesterone + [Reduced NADPH---hemoprotein reductase] + Oxygen (R04852, EC 1.14.14.19). Catalysed by steroid 17alpha-monooxygenase / 17alpha-hydroxyprogesterone deacetylase: cyp17a1.
  5-Hydroxyindoleacetaldehyde <=> 5-Hydroxyindoleacetate. 5-Hydroxyindoleacetaldehyde + NAD+ + H2O <=> 5-Hydroxyindoleacetate + H+ + NADH (R04903, EC 1.2.1.3). Catalysed by aldehyde dehydrogenase (NAD+): aldh1b1, aldh2, aldh3a2, aldh16a1; aldehyde dehydrogenase family 9 member A1: aldh9a1; aldehyde dehydrogenase family 7 member A1: aldh7a1.
  5-Hydroxyindoleacetaldehyde <=> 5-Hydroxyindoleacetate. 5-Hydroxyindoleacetaldehyde + Oxygen + H2O <=> 5-Hydroxyindoleacetate + Hydrogen peroxide (R04904, EC 1.2.3.1). Catalysed by aldehyde oxidase: aox3, aox2, aox1.
  5-Hydroxykynurenamine <=> 4,6-Dihydroxyquinoline. 5-Hydroxykynurenamine + H2O + Oxygen <=> 4,6-Dihydroxyquinoline + Ammonia + Hydrogen peroxide + H2O (R04908, EC 1.4.3.4). Catalysed by monoamine oxidase: maoa, maob, 100495198.
  5-Hydroxykynurenamine <=> 5-Hydroxykynurenine. 5-Hydroxykynurenamine + CO2 <=> 5-Hydroxykynurenine (R04909, EC 4.1.1.28). Catalysed by aromatic-L-amino-acid/L-tryptophan decarboxylase: ddc.
  Se-Methyl-L-selenocysteine <=> Methaneselenol. Se-Methyl-L-selenocysteine + H2O <=> Pyruvate + Ammonia + Methaneselenol (R09366, EC 4.4.1.1, 4.4.1.13). Catalysed by kynurenine---oxoglutarate transaminase / cysteine-S-conjugate beta-lyase / glutamine---phenylpyruvate transaminase: kyat1; cystathionine gamma-lyase: cth.
  L-Selenocystathionine <=> Selenohomocysteine. L-Selenocystathionine + H2O <=> Selenohomocysteine + Ammonia + Pyruvate (R04941, EC 4.4.1.13). Catalysed by kynurenine---oxoglutarate transaminase / cysteine-S-conjugate beta-lyase / glutamine---phenylpyruvate transaminase: kyat1.
  Selenohomocysteine <=> L-Selenomethionine. Selenohomocysteine + 5-Methyltetrahydropteroyltri-L-glutamate <=> L-Selenomethionine + Tetrahydropteroyltri-L-glutamate (R09365, EC 2.1.1.13). Catalysed by 5-methyltetrahydrofolate--homocysteine methyltransferase: mtr.
  L-Selenomethionine <=> Methaneselenol. L-Selenomethionine + H2O <=> Methaneselenol + Ammonia + 2-Oxobutanoate (R04770, EC 4.4.1.1). Catalysed by cystathionine gamma-lyase: cth.
  L-Selenomethionine <=> Selenomethionyl-tRNA(Met). ATP + L-Selenomethionine + tRNA(Met) <=> AMP + Diphosphate + Selenomethionyl-tRNA(Met) (R04773, EC 6.1.1.10). Catalysed by methionyl-tRNA synthetase: mars2 (100488527), mars1 (549754).
  D-Urobilinogen <=> Bilirubin beta-diglucuronide. Bilirubin beta-diglucuronide + 2 H2O + 3 Reduced acceptor <=> D-Urobilinogen + 2 D-Glucuronate + 3 Acceptor (R04979, EC 3.2.1.31). Catalysed by beta-glucuronidase: gusb.
  GA1 <=> GA2. GA1 + H2O <=> GA2 + D-Galactose (R05112, EC 3.2.1.23). Catalysed by beta-galactosidase: glb1.
  GA2 <=> Lactosylceramide. GA2 + H2O <=> Lactosylceramide + N-Acetyl-D-galactosamine (R03492, EC 3.2.1.52). Catalysed by hexosaminidase: hexb.
  trans-3-Chloroacrylic acid <=> trans-3-Chloroallyl aldehyde. trans-3-Chloroallyl aldehyde + H2O <=> trans-3-Chloroacrylic acid + 2 H+ (R05237, EC 1.2.1.3). Catalysed by aldehyde dehydrogenase (NAD+): aldh1b1, aldh2, aldh3a2, aldh16a1.
  trans-3-Chloroallyl aldehyde <=> trans-3-Chloro-2-propene-1-ol. trans-3-Chloro-2-propene-1-ol + NAD+ <=> trans-3-Chloroallyl aldehyde + NADH + H+ (R05233, EC 1.1.1.1). Catalysed by S-(hydroxymethyl)glutathione dehydrogenase / alcohol dehydrogenase: adh5.
  cis-3-Chloroacrylic acid <=> cis-3-Chloroallyl aldehyde. cis-3-Chloroallyl aldehyde + H2O <=> cis-3-Chloroacrylic acid + 2 H+ (R05238, EC 1.2.1.3). Catalysed by aldehyde dehydrogenase (NAD+): aldh1b1, aldh2, aldh3a2, aldh16a1.
  cis-3-Chloroallyl aldehyde <=> cis-3-Chloro-2-propene-1-ol. cis-3-Chloro-2-propene-1-ol + NAD+ <=> cis-3-Chloroallyl aldehyde + NADH + H+ (R05234, EC 1.1.1.1). Catalysed by S-(hydroxymethyl)glutathione dehydrogenase / alcohol dehydrogenase: adh5.
  Chloroacetic acid <=> Chloroacetaldehyde. Chloroacetaldehyde + NAD+ + H2O <=> Chloroacetic acid + NADH + H+ (R05286, EC 1.2.1.3). Catalysed by aldehyde dehydrogenase (NAD+): aldh1b1, aldh2, aldh3a2, aldh16a1.
  cis-2-Chloro-4-carboxymethylenebut-2-en-1,4-olide <=> 2-Chloromaleylacetate. cis-2-Chloro-4-carboxymethylenebut-2-en-1,4-olide + H2O <=> 2-Chloromaleylacetate (R05511, EC 3.1.1.45). Catalysed by carboxymethylenebutenolidase: cmbl.
  Reduced riboflavin <=> Riboflavin. Reduced riboflavin + NADP+ <=> Riboflavin + NADPH + H+ (R05707, EC 1.5.1.30). Catalysed by biliverdin reductase / flavin reductase: blvrb, 116406791.
  1-Phosphatidyl-1D-myo-inositol 3,5-bisphosphate <=> 1-Phosphatidyl-1D-myo-inositol 3-phosphate. ATP + 1-Phosphatidyl-1D-myo-inositol 3-phosphate <=> ADP + 1-Phosphatidyl-1D-myo-inositol 3,5-bisphosphate (R05802, EC 2.7.1.150). Catalysed by 1-phosphatidylinositol-3-phosphate 5-kinase: pikfyve (550069).
  Sialyl-Tn antigen <=> Tn antigen. CMP-N-acetylneuraminate + Tn antigen <=> CMP + Sialyl-Tn antigen (R05911, EC 2.4.3.3). Catalysed by alpha-N-acetylgalactosaminide alpha-2,6-sialyltransferase (sialyltransferase 7A): st6galnac1.
  GT1aalpha <=> GD1a. CMP-N-acetylneuraminate + GD1a <=> CMP + GT1aalpha (R05945). Catalysed by N-acetylgalactosaminide alpha-2,6-sialyltransferase (sialyltransferase 7F): st6galnac6 (100329192).
  GQ1balpha <=> GT1b. CMP-N-acetylneuraminate + GT1b <=> CMP + GQ1balpha (R05951). Catalysed by N-acetylgalactosaminide alpha-2,6-sialyltransferase (sialyltransferase 7F): st6galnac6.
  GD1a <=> GM1b. CMP-N-acetylneuraminate + GM1b <=> CMP + GD1a (R05959, EC 2.4.3.7). Catalysed by N-acetylgalactosaminide alpha-2,6-sialyltransferase (sialyltransferase 7C): st6galnac3; N-acetylgalactosaminide alpha-2,6-sialyltransferase (sialyltransferase 7D): st6galnac4; N-acetylgalactosaminide alpha-2,6-sialyltransferase (sialyltransferase 7E): st6galnac5 (407766); N-acetylgalactosaminide alpha-2,6-sialyltransferase (sialyltransferase 7F): st6galnac6.
  Forssman antigen <=> Globoside. H2O + Forssman antigen <=> N-Acetyl-D-galactosamine + Globoside (R05966, EC 3.2.1.49). Catalysed by alpha-N-acetylgalactosaminidase: naga (779501).
  Globo-H <=> Galactosylgloboside. GDP-L-fucose + Galactosylgloboside <=> GDP + Globo-H (R05968, EC 2.4.1.69). Catalysed by galactoside 2-L-fucosyltransferase 1/2: 100487812, fut2, 100497569, fut1.
  Sialyl-3-paragloboside <=> IV3NeuAc,III3Fuc-nLc4Cer. GDP-L-fucose + Sialyl-3-paragloboside <=> GDP + IV3NeuAc,III3Fuc-nLc4Cer (R06075, EC 2.4.1.65, 2.4.1.-). Catalysed by galactoside 3(4)-fucosyltransferase 3: fut6; galactoside alpha-1,3-fucosyltransferase 4: fut4; galactoside alpha-1,3-fucosyltransferase 7: fut7 (100335040).
  Fuc-Lc4Cer <=> Lc4Cer. GDP-L-fucose + Lc4Cer <=> GDP + Fuc-Lc4Cer (R06155, EC 2.4.1.65). Catalysed by galactoside 3(4)-fucosyltransferase 3: fut6.
  Type IA glycolipid <=> ALeb glycolipid. GDP-L-fucose + Type IA glycolipid <=> GDP + ALeb glycolipid (R06162, EC 2.4.1.65). Catalysed by galactoside 3(4)-fucosyltransferase 3: fut6.
  Type IA glycolipid <=> IV2Fuc-Lc4Cer. UDP-N-acetyl-D-galactosamine + IV2Fuc-Lc4Cer <=> UDP + Type IA glycolipid (R06167, EC 2.4.1.40). Catalysed by histo-blood group ABO system transferase: 100488200, 100491571, 100491742, 100491908, 100492744, 100492907, abo.4, 101734865, 116406760, abo.3, abo.2, abo.
  L-Allothreonine <=> Glycine. L-Allothreonine <=> Glycine + Acetaldehyde (R06171, EC 4.1.2.48). Catalysed by threonine aldolase: tha1.
  Type II A antigen <=> IV2Fuc-nLc4Cer. UDP-N-acetyl-D-galactosamine + IV2Fuc-nLc4Cer <=> UDP + Type II A antigen (R06187, EC 2.4.1.40). Catalysed by histo-blood group ABO system transferase: 100488200, 100491571, 100491742, 100491908, 100492744, 100492907, abo.4, 101734865, 116406760, abo.3, abo.2, abo.
  Gal-TypeIIA glycolipid <=> Type IIIH glycolipid. GDP-L-fucose + Gal-TypeIIA glycolipid <=> GDP + Type IIIH glycolipid (R06031, EC 2.4.1.69). Catalysed by galactoside 2-L-fucosyltransferase 1/2: 100487812, fut2, 100497569, fut1.
  Type IIIH glycolipid <=> Type IIIA glycolipid. UDP-N-acetyl-D-galactosamine + Type IIIH glycolipid <=> UDP + Type IIIA glycolipid (R06197, EC 2.4.1.40). Catalysed by histo-blood group ABO system transferase: 100488200, 100491571, 100491742, 100491908, 100492744, 100492907, abo.4, 101734865, 116406760, abo.3, abo.2, abo.
  20-HETE <=> Arachidonate. Arachidonate + [Reduced NADPH---hemoprotein reductase] + Oxygen <=> 20-HETE + [Oxidized NADPH---hemoprotein reductase] + H2O (R07041, EC 1.14.14.80). Catalysed by long-chain fatty acid omega-monooxygenase: cyp2u1 (100127656).
  11H-14,15-EETA <=> 15(S)-HPETE. 15(S)-HPETE <=> 11H-14,15-EETA (R07043, EC 1.14.14.1). Catalysed by cytochrome P450 family 2 subfamily C: cyp2c8.2.
  15(S)-HPETE <=> (15S)-15-Hydroxy-5,8,11-cis-13-trans-eicosatetraenoate. 2 Glutathione + 15(S)-HPETE <=> Glutathione disulfide + (15S)-15-Hydroxy-5,8,11-cis-13-trans-eicosatetraenoate + H2O (R07035, EC 1.11.1.12). Catalysed by phospholipid-hydroperoxide glutathione peroxidase: gpx4.
  15(S)-HPETE <=> 15H-11,12-EETA (R07042, EC 1.14.14.1). Catalysed by cytochrome P450 family 2 subfamily C: cyp2c8.2.
  19(S)-HETE <=> Arachidonate. Arachidonate + [Reduced NADPH---hemoprotein reductase] + Oxygen <=> 19(S)-HETE + [Oxidized NADPH---hemoprotein reductase] + H2O (R07046, EC 1.14.14.80). Catalysed by long-chain fatty acid omega-monooxygenase: cyp2u1.
  9(10)-EpOME <=> Linoleate. Linoleate + Oxygen + NADPH + H+ <=> 9(10)-EpOME + NADP+ + H2O (R07055, EC 1.14.14.1). Catalysed by cytochrome P450 family 2 subfamily C: cyp2c8.2; cytochrome P450 family 3 subfamily A: 100487054, 100487846, cyp3a4, cyp3a4.2.
  12(13)-EpOME <=> Linoleate. Linoleate + Oxygen + NADPH + H+ <=> 12(13)-EpOME + NADP+ + H2O (R07056, EC 1.14.14.1). Catalysed by cytochrome P450 family 2 subfamily C: cyp2c8.2; cytochrome P450 family 3 subfamily A: 100487054, 100487846, cyp3a4, cyp3a4.2.
  1-(1-Alkenyl)-sn-glycero-3-phosphoethanolamine <=> O-1-Alk-1-enyl-2-acyl-sn-glycero-3-phosphoethanolamine. O-1-Alk-1-enyl-2-acyl-sn-glycero-3-phosphoethanolamine + H2O <=> 1-(1-Alkenyl)-sn-glycero-3-phosphoethanolamine + Carboxylate (R07379, EC 3.1.1.4). Catalysed by secretory phospholipase A2: proca1, pla2g1b, pla2g2e, pla2g2d, pla2g1bl, pla2g3, 116407702, pla2g10, pla2g12b, pla2g12a; phospholipase B1, membrane-associated: 100492667, plb1, 101732808; cytosolic phospholipase A2: pla2g4a, jmjd7-pla2g4b, pla2g4f, pla2g4d; calcium-independent phospholipase A2: pla2g6; HRAS-like suppressor 3: plaat3, plaat4.
  1-(1-Alkenyl)-sn-glycero-3-phosphoethanolamine <=> 1-(1-Alkenyl)-sn-glycerol. 1-(1-Alkenyl)-sn-glycero-3-phosphoethanolamine + H2O <=> 1-(1-Alkenyl)-sn-glycerol + Ethanolamine phosphate (R07380, EC 3.1.4.-). Catalysed by ectonucleotide pyrophosphatase/phosphodiesterase family member 6: enpp6 (100422805).
  1-(1-Alkenyl)-sn-glycero-3-phosphoethanolamine <=> 1-(1-Alkenyl)-sn-glycero-3-phosphate. 1-(1-Alkenyl)-sn-glycero-3-phosphoethanolamine + H2O <=> 1-(1-Alkenyl)-sn-glycero-3-phosphate + Ethanolamine (R07388, EC 3.1.4.39). Catalysed by ectonucleotide pyrophosphatase/phosphodiesterase family member 2: enpp2 (548690); lysophospholipase D: gdpd3 (100125107), gdpd1 (550077).
